Oxidative Phosphorylation in Escherichia coli (genome 562.50214)
Subsystem of BiGGr 562_50214, a genome-scale metabolic model of Escherichia coli (genome 562.50214). It holds 49 reactions and 94 genes.
The model file names no subsystems; reactions are grouped by the subsystem or pathway that their identifiers have in BiGG, VMH, KEGG or MetaCyc, so a group may be only a fragment of its pathway.

1. glycerol-3-phosphate dehydrogenase (ubiquinone-8)
   sn-glycerol 3-phosphate(2-) + ubiquinone-8 → glycerone phosphate(2-) + ubiquinol-8  (cytosol)
   Genes: (JFBCMFDJ_02328 and JFBCMFDJ_02329 and JFBCMFDJ_02330) or JFBCMFDJ_01050

2. gamma-butyrobetainyl-CoA: carnitine CoA transferase, EC 2.8.3.21
   gamma-butyrobetainyl-CoA(3-) + (R)-carnitine ⇌ (R)-carnitinyl-CoA(3-) + 4-(trimethylammonio)butanoate  (cytosol)
   Genes: JFBCMFDJ_04678

3. crotonobetainyl-CoA: carnitine CoA transferase, EC 2.8.3.21
   (R)-carnitine + (E)-4-(trimethylammonio)but-2-enoyl-CoA(3-) ⇌ (R)-carnitinyl-CoA(3-) + (E)-4-(trimethylammonio)but-2-enoate  (cytosol)
   Genes: JFBCMFDJ_04678

4. Carnityl-CoA dehydratse, EC 4.2.1.149
   (R)-carnitinyl-CoA(3-) ⇌ (E)-4-(trimethylammonio)but-2-enoyl-CoA(3-) + H2O  (cytosol)
   Genes: JFBCMFDJ_04680

5. carnitine-CoA racemase, EC 5.1.1
   (R)-carnitinyl-CoA(3-) ⇌ (S)-carnitinyl-CoA(3-)  (cytosol)
   Genes: JFBCMFDJ_04680

6. Crotonobetaine-CoA Ligase
   ATP(4-) + coenzyme A(4-) + (E)-4-(trimethylammonio)but-2-enoate → ADP(3-) + (E)-4-(trimethylammonio)but-2-enoyl-CoA(3-) + phosphate  (cytosol)
   Genes: JFBCMFDJ_04679

7. ATP synthase (four protons for one ATP) (periplasm), EC 3.6.3.14
   ADP(3-) [cytosol] + 4 hydron [periplasm] + phosphate [cytosol] ⇌ ATP(4-) [cytosol] + H2O [cytosol] + 3 hydron [cytosol]
   Genes: (JFBCMFDJ_00707 and JFBCMFDJ_00715 and JFBCMFDJ_00713 and JFBCMFDJ_00711 and JFBCMFDJ_00712 and JFBCMFDJ_00714 and JFBCMFDJ_00708 and JFBCMFDJ_00710 and JFBCMFDJ_00709) or (JFBCMFDJ_00715 and JFBCMFDJ_00713 and JFBCMFDJ_00711 and JFBCMFDJ_00712 and JFBCMFDJ_00714 and JFBCMFDJ_00708 and JFBCMFDJ_00710 and JFBCMFDJ_00709)

8. polyphosphate kinase
   ATP(4-) + diphosphate(3-) → ADP(3-) + triphosphate(4-)  (cytosol)
   Genes: JFBCMFDJ_02029

9. polyphosphate kinase
   ATP(4-) + phosphate → ADP(3-) + diphosphate(3-)  (cytosol)
   Genes: JFBCMFDJ_02029

10. D-Carnitine-CoA Ligase
   ATP(4-) + coenzyme A(4-) + (S)-carnitine → ADP(3-) + (S)-carnitinyl-CoA(3-) + phosphate  (cytosol)
   Genes: JFBCMFDJ_04679

11. Carnitine-CoA Ligase
   ATP(4-) + coenzyme A(4-) + (R)-carnitine → ADP(3-) + (R)-carnitinyl-CoA(3-) + phosphate  (cytosol)
   Genes: JFBCMFDJ_04677

12. NADH dehydrogenase (demethylmenaquinone-8 & 0 protons)
   2-demethylmenaquinone-8 + hydron + NADH(2-) → 2-demethylmenaquinol-8 + NAD(1-)  (cytosol)
   Genes: JFBCMFDJ_03565 or JFBCMFDJ_03666 or JFBCMFDJ_04670 or JFBCMFDJ_00737

13. Trimethylamine N-oxide reductase (demethylmenaquinol 8)
   2-demethylmenaquinol-8 + hydron + trimethylamine N-oxide → 2-demethylmenaquinone-8 + H2O + trimethylammonium  (cytosol)
   Genes: JFBCMFDJ_03776 and JFBCMFDJ_03775 and JFBCMFDJ_03777

14. glycerol-3-phosphate dehydrogenase (demethylmenaquinone-8), EC 1.1.99.5
   2-demethylmenaquinone-8 + sn-glycerol 3-phosphate(2-) → 2-demethylmenaquinol-8 + glycerone phosphate(2-)  (cytosol)
   Genes: JFBCMFDJ_02328 and JFBCMFDJ_02329 and JFBCMFDJ_02330

15. Dimethyl sulfoxide reductase (Demethylmenaquinol 8)
   2-demethylmenaquinol-8 + dimethyl sulfoxide → 2-demethylmenaquinone-8 + dimethyl sulfide + H2O  (cytosol)
   Genes: JFBCMFDJ_03776 and JFBCMFDJ_03775 and JFBCMFDJ_03777

16. NADPH Quinone Reductase (2-Demethylmenaquinone-8)
   2-demethylmenaquinone-8 + hydron + NADPH(4-) → 2-demethylmenaquinol-8 + NADP(3-)  (cytosol)
   Genes: JFBCMFDJ_01328

17. Trimethylamine N-oxide reductase (demethylmenaquinol 8) (periplasm)
   2-demethylmenaquinol-8 [cytosol] + hydron [periplasm] + trimethylamine N-oxide [periplasm] → 2-demethylmenaquinone-8 [cytosol] + H2O [periplasm] + trimethylammonium [periplasm]
   Genes: (JFBCMFDJ_03673 and JFBCMFDJ_03674) or (JFBCMFDJ_02687 and JFBCMFDJ_02686)

18. Hydrogenase (Demethylmenaquinone-8: 2 protons) (periplasm), EC 1.18.99.1
   2-demethylmenaquinone-8 [cytosol] + dihydrogen [cytosol] + 2 hydron [cytosol] → 2-demethylmenaquinol-8 [cytosol] + 2 hydron [periplasm]
   Genes: (JFBCMFDJ_03697 and JFBCMFDJ_03696 and JFBCMFDJ_03698) or (JFBCMFDJ_01300 and JFBCMFDJ_01303 and JFBCMFDJ_01302 and JFBCMFDJ_01301)

19. Dimethyl sulfoxide reductase (Demethylmenaquinol 8) (periplasm)
   2-demethylmenaquinol-8 [cytosol] + dimethyl sulfoxide [periplasm] → 2-demethylmenaquinone-8 [cytosol] + dimethyl sulfide [periplasm] + H2O [periplasm]
   Genes: JFBCMFDJ_02687 and JFBCMFDJ_02686

20. NADH dehydrogenase (demethylmenaquinone-8 & 3 protons) (periplasm), EC 1.6.5.3
   2-demethylmenaquinone-8 [cytosol] + 4 hydron [cytosol] + NADH(2-) [cytosol] → 2-demethylmenaquinol-8 [cytosol] + 3 hydron [periplasm] + NAD(1-) [cytosol]
   Genes: JFBCMFDJ_02299 and JFBCMFDJ_02301 and JFBCMFDJ_02294 and JFBCMFDJ_02296 and JFBCMFDJ_02300 and JFBCMFDJ_02290 and JFBCMFDJ_02302 and JFBCMFDJ_02291 and JFBCMFDJ_02295 and JFBCMFDJ_02297 and JFBCMFDJ_02292 and JFBCMFDJ_02298 and JFBCMFDJ_02293

21. NAD(P) transhydrogenase (periplasm), EC 1.6.1.1
   2 hydron [periplasm] + NADH(2-) [cytosol] + NADP(3-) [cytosol] → 2 hydron [cytosol] + NAD(1-) [cytosol] + NADPH(4-) [cytosol]
   Genes: JFBCMFDJ_03013 and JFBCMFDJ_03012

22. NADH dehydrogenase (menaquinone-8 & 0 protons)
   hydron + menaquinone-8 + NADH(2-) → menaquinol-8 + NAD(1-)  (cytosol)
   Genes: JFBCMFDJ_03565 or JFBCMFDJ_00737 or JFBCMFDJ_04670 or JFBCMFDJ_03666

23. Dimethyl sulfoxide reductase (Menaquinol 8)
   dimethyl sulfoxide + menaquinol-8 → dimethyl sulfide + H2O + menaquinone-8  (cytosol)
   Genes: (JFBCMFDJ_03026 and JFBCMFDJ_03025 and JFBCMFDJ_03027 and JFBCMFDJ_03028) or (JFBCMFDJ_03776 and JFBCMFDJ_03775 and JFBCMFDJ_03777)

24. glycerol-3-phosphate dehydrogenase (menaquinone-8)
   sn-glycerol 3-phosphate(2-) + menaquinone-8 → glycerone phosphate(2-) + menaquinol-8  (cytosol)
   Genes: JFBCMFDJ_02328 and JFBCMFDJ_02329 and JFBCMFDJ_02330

25. Trimethylamine N-oxide reductase (menaquinol 8)
   hydron + menaquinol-8 + trimethylamine N-oxide → H2O + menaquinone-8 + trimethylammonium  (cytosol)
   Genes: (JFBCMFDJ_03776 and JFBCMFDJ_03775 and JFBCMFDJ_03777) or (JFBCMFDJ_03026 and JFBCMFDJ_03025 and JFBCMFDJ_03027 and JFBCMFDJ_03028)

26. Hydrogenase (menaquinone8: 2 protons) (periplasm)
   dihydrogen [cytosol] + 2 hydron [cytosol] + menaquinone-8 [cytosol] → 2 hydron [periplasm] + menaquinol-8 [cytosol]
   Genes: (JFBCMFDJ_03697 and JFBCMFDJ_03696 and JFBCMFDJ_03698) or (JFBCMFDJ_01300 and JFBCMFDJ_01303 and JFBCMFDJ_01302 and JFBCMFDJ_01301)

27. Trimethylamine N-oxide reductase (menaquinol 8) (periplasm)
   hydron [periplasm] + menaquinol-8 [cytosol] + trimethylamine N-oxide [periplasm] → H2O [periplasm] + menaquinone-8 [cytosol] + trimethylammonium [periplasm]
   Genes: (JFBCMFDJ_03673 and JFBCMFDJ_03674) or (JFBCMFDJ_02687 and JFBCMFDJ_02686)

28. L-Lactate dehydrogenase (menaquinone), EC 1.1.2.3
   (S)-lactate + menaquinone-8 → menaquinol-8 + pyruvate  (cytosol)
   Genes: (JFBCMFDJ_04420 and JFBCMFDJ_04418 and JFBCMFDJ_04419) or JFBCMFDJ_00847

29. Dimethyl sulfoxide reductase (Menaquinol 8) (periplasm)
   dimethyl sulfoxide [periplasm] + menaquinol-8 [cytosol] → dimethyl sulfide [periplasm] + H2O [periplasm] + menaquinone-8 [cytosol]
   Genes: JFBCMFDJ_02687 and JFBCMFDJ_02686

30. NADPH Quinone Reductase (Menaquinone-8)
   hydron + menaquinone-8 + NADPH(4-) → menaquinol-8 + NADP(3-)  (cytosol)
   Genes: JFBCMFDJ_01328

31. cytochrome oxidase bd (menaquinol-8: 2 protons) (periplasm)
   2 hydron [cytosol] + menaquinol-8 [cytosol] + 0.5 dioxygen [cytosol] → H2O [cytosol] + 2 hydron [periplasm] + menaquinone-8 [cytosol]
   Genes: JFBCMFDJ_03692 and JFBCMFDJ_03691

32. NADH dehydrogenase (menaquinone-8 & 3 protons) (periplasm), EC 1.6.5.3
   4 hydron [cytosol] + menaquinone-8 [cytosol] + NADH(2-) [cytosol] → 3 hydron [periplasm] + menaquinol-8 [cytosol] + NAD(1-) [cytosol]
   Genes: JFBCMFDJ_02299 and JFBCMFDJ_02301 and JFBCMFDJ_02294 and JFBCMFDJ_02296 and JFBCMFDJ_02300 and JFBCMFDJ_02290 and JFBCMFDJ_02302 and JFBCMFDJ_02291 and JFBCMFDJ_02295 and JFBCMFDJ_02297 and JFBCMFDJ_02292 and JFBCMFDJ_02298 and JFBCMFDJ_02293

33. quinol monooxygenase (menaquinol 8)
   menaquinol-8 + 2 dioxygen → 2 hydron + menaquinone-8 + 2 superoxide  (cytosol)
   Genes: JFBCMFDJ_01329

34. nitrite Reductase (NADH), EC 1.7.1.15, 1.7.1.4
   5 hydron + 3 NADH(2-) + nitrite → 2 H2O + 3 NAD(1-) + ammonium  (cytosol)
   Genes: JFBCMFDJ_01105 and JFBCMFDJ_01106

35. NAD transhydrogenase, EC 1.6.1.1, 1.6.1.2, 1.6.1.3
   NAD(1-) + NADPH(4-) → NADH(2-) + NADP(3-)  (cytosol)
   Genes: JFBCMFDJ_00472

36. NADH dehydrogenase (ubiquinone-8 )
   hydron + NADH(2-) + ubiquinone-8 → NAD(1-) + ubiquinol-8  (cytosol)
   Genes: JFBCMFDJ_03565 or JFBCMFDJ_04670 or JFBCMFDJ_00737 or JFBCMFDJ_03666

37. NADH dehydrogenase (ubiquinone-8 & 3 protons) (periplasm), EC 1.6.5.3
   4 hydron [cytosol] + NADH(2-) [cytosol] + ubiquinone-8 [cytosol] → 3 hydron [periplasm] + NAD(1-) [cytosol] + ubiquinol-8 [cytosol]
   Genes: JFBCMFDJ_01662

38. cytochrome oxidase bd (ubiquinol-8: 2 protons) (periplasm)
   2 hydron [cytosol] + 0.5 dioxygen [cytosol] + ubiquinol-8 [cytosol] → H2O [cytosol] + 2 hydron [periplasm] + ubiquinone-8 [cytosol]
   Genes: (JFBCMFDJ_03692 and JFBCMFDJ_03691) or (JFBCMFDJ_04005 and JFBCMFDJ_04006 and JFBCMFDJ_04004)

39. NADPH Quinone Reductase (Ubiquinone-8)
   hydron + NADPH(4-) + ubiquinone-8 → NADP(3-) + ubiquinol-8  (cytosol)
   Genes: JFBCMFDJ_01328

40. hydrogenase (ubiquinone-8: 2 protons) (periplasm)
   dihydrogen [cytosol] + 2 hydron [cytosol] + ubiquinone-8 [cytosol] → 2 hydron [periplasm] + ubiquinol-8 [cytosol]
   Genes: (JFBCMFDJ_03697 and JFBCMFDJ_03696 and JFBCMFDJ_03698) or (JFBCMFDJ_01300 and JFBCMFDJ_01303 and JFBCMFDJ_01302 and JFBCMFDJ_01301) or (JFBCMFDJ_01837 and JFBCMFDJ_01836 and JFBCMFDJ_01835 and JFBCMFDJ_01839 and JFBCMFDJ_01838 and JFBCMFDJ_01840)

41. cytochrome oxidase bo3 (ubiquinol-8: 4 protons) (periplasm)
   4 hydron [cytosol] + 0.5 dioxygen [cytosol] + ubiquinol-8 [cytosol] → H2O [cytosol] + 4 hydron [periplasm] + ubiquinone-8 [cytosol]
   Genes: JFBCMFDJ_04289 and JFBCMFDJ_04290 and JFBCMFDJ_04292 and JFBCMFDJ_04291

42. formate dehydrogenase (quinone-8) (periplasm)
   formate [periplasm] + 2 hydron [cytosol] + ubiquinone-8 [cytosol] → CO2 [periplasm] + hydron [periplasm] + ubiquinol-8 [cytosol]
   Genes: (JFBCMFDJ_00544 and JFBCMFDJ_00542 and JFBCMFDJ_00545) or (JFBCMFDJ_03173 and JFBCMFDJ_03170 and JFBCMFDJ_03171)

43. Formate Dehydrogenase (menaquinone-8) (periplasm)
   formate [periplasm] + 2 hydron [cytosol] + menaquinone-8 [cytosol] → CO2 [periplasm] + hydron [periplasm] + menaquinol-8 [cytosol]
   Genes: (JFBCMFDJ_03173 and JFBCMFDJ_03170 and JFBCMFDJ_03171) or (JFBCMFDJ_00544 and JFBCMFDJ_00542 and JFBCMFDJ_00545)

44. pyruvate oxidase
   H2O + pyruvate + ubiquinone-8 → acetate + CO2 + ubiquinol-8  (cytosol)
   Genes: JFBCMFDJ_03800

45. Glucose dehydrogenase (ubiquinone-8 as acceptor) (periplasm)
   D-glucopyranose [periplasm] + H2O [periplasm] + ubiquinone-8 [cytosol] → D-gluconate [periplasm] + hydron [periplasm] + ubiquinol-8 [cytosol]
   Genes: JFBCMFDJ_04596 or JFBCMFDJ_03834

46. L-Lactate dehydrogenase (ubiquinone), EC 1.1.2.3
   (S)-lactate + ubiquinone-8 → pyruvate + ubiquinol-8  (cytosol)
   Genes: (JFBCMFDJ_04418 and JFBCMFDJ_04420 and JFBCMFDJ_04419) or JFBCMFDJ_00847

47. D-lactate dehydrogenase
   (R)-lactate + ubiquinone-8 → pyruvate + ubiquinol-8  (cytosol)
   Genes: JFBCMFDJ_02422

48. quinol monooxygenase (Ubiquinol-8)
   2 dioxygen + ubiquinol-8 → 2 hydron + 2 superoxide + ubiquinone-8  (cytosol)
   Genes: JFBCMFDJ_01329

49. succinate dehydrogenase (irreversible)
   ubiquinone-8 + succinate(2-) → fumarate(2-) + ubiquinol-8  (cytosol)
   Genes: JFBCMFDJ_04017 and JFBCMFDJ_04016 and JFBCMFDJ_04015 and JFBCMFDJ_04014